Vitamins and Cofactor Biosynthesis in an organism or community that the file does not name
Subsystem of SRR9220391.asm1 (Gibbons-Lab/2021_microbiome_course_data), a genome-scale metabolic model of an organism or community that the file does not name. It holds 8 reactions and 6 genes.
The model file names no subsystems; reactions are grouped by the subsystem or pathway that their identifiers have in BiGG, VMH, KEGG or MetaCyc, so a group may be only a fragment of its pathway.

- Adenosyl-cobyric acid + 1-Aminopropan-2-ol + ATP => Adenosyl cobinamide + ADP + H+ + Phosphate in the cytosol. Adenosylcobinamide-phosphate synthase (EC 6.3.1.10), encoded by k141_46_121.
- Adenosyl-cobyric acid + D-1-Aminopropan-2-ol O-phosphate + ATP => Adenosyl cobinamide phosphate + ADP + H+ + Phosphate in the cytosol. Adenosylcobinamide-phosphate synthase (EC 6.3.1.10), encoded by k141_46_121 or k141_46_84.
- 4-Amino-5-hydroxymethyl-2-methylpyrimidine + CTP => 4-Amino-2-methyl-5-phosphomethylpyrimidine + CDP + H+ in the cytosol. Hydroxymethylpyrimidine kinase (CTP), encoded by k141_125_39.
- 4-Amino-5-hydroxymethyl-2-methylpyrimidine + UTP => 4-Amino-2-methyl-5-phosphomethylpyrimidine + H+ + UDP in the cytosol. Hydroxymethylpyrimidine kinase (UTP), encoded by k141_125_39.
- 4-Amino-5-hydroxymethyl-2-methylpyrimidine + GTP => 4-Amino-2-methyl-5-phosphomethylpyrimidine + GDP + H+ in the cytosol. Hydroxymethylpyrimidine kinase (GTP), encoded by k141_125_39.
- FADH2 + H+ + 5,10-Methylenetetrahydrofolate => 5-Methyltetrahydrofolate + FAD in the cytosol. 5,10-methylenetetrahydrofolate reductase (FADH2) (EC 1.7.99.5), encoded by k141_181_127.
- D-4'-Phosphopantothenate + CTP + L-Cysteine => N-((R)-4-Phosphopantothenoyl)-L-cysteine + CDP + H+ + Phosphate in the cytosol. Phosphopantothenate-cysteine ligase (EC 6.3.2.5), encoded by k141_184_34.
- 3 Menaquinone 8 + Protoporphyrinogen IX => 3 Menaquinol 8 + Protoporphyrin in the cytosol. Protoporphyrinogen oxidase (anaerobic, menaquinone), encoded by k141_151_83.

Genes: k141_46_121, k141_46_84, k141_125_39, k141_181_127, k141_184_34, k141_151_83